Cardiolipin Biosynthesis CL(i-12:0/i-19:0/a-17:0/a-15:0)[rac] (SMP0524792)

Organism: Mus musculus
Category: Metabolite Pathway / Metabolic

Summary:
Cardiolipin (CL) is an important component of the inner mitochondrial membrane where it constitutes about 20% of the total lipid composition. It is essential for the optimal function of numerous enzymes that are involved in mitochondrial energy metabolism (Wikipedia). Cardiolipin biosynthesis occurs mainly in the mitochondria, but there also exists an alternative synthesis route for CDP-diacylglycerol that takes place in the endoplasmic reticulum. This second route may supplement this pathway. All membrane-localized enzymes are coloured dark green in the image. First, dihydroxyacetone phosphate (or glycerone phosphate) from glycolysis is used by the cytosolic enzyme glycerol-3-phosphate dehydrogenase [NAD(+)] to synthesize sn-glycerol 3-phosphate. Second, the mitochondrial outer membrane enzyme glycerol-3-phosphate acyltransferase esterifies an acyl-group to the sn-1 position of sn-glycerol 3-phosphate to form 1-acyl-sn-glycerol 3-phosphate (lysophosphatidic acid or LPA). Third, the enzyme 1-acyl-sn-glycerol-3-phosphate acyltransferase converts LPA into phosphatidic acid (PA or 1,2-diacyl-sn-glycerol 3-phosphate) by esterifying an acyl-group to the sn-2 position of the glycerol backbone. PA is then transferred to the inner mitochondrial membrane to continue cardiolipin synthesis. Fourth, magnesium-dependent phosphatidate cytidylyltransferase catalyzes the conversion of PA into CDP-diacylglycerol. Fifth, CDP-diacylglycerol--glycerol-3-phosphate 3-phosphatidyltransferase synthesizes phosphatidylglycerophosphate (PGP). Sixth, phosphatidylglycerophosphatase and protein-tyrosine phosphatase dephosphorylates PGP to form phosphatidylglycerol (PG). Last, cardiolipin synthase catalyzes the synthesis of cardiolipin by transferring a phosphatidyl group from a second CDP-diacylglycerol to PG. It requires a divalent metal cation cofactor.

References:
PMID 3027100, PMID 3755721, PMID 3015943, PMID 1721057, PMID 16682971, PMID 16141072